Brucella_melitensis_16M_SEED_model (yw595/SEED): Thiamin biosynthesis
Organism: Brucella melitensis
6 reactions and 6 genes.

1. glycine oxidase (rxn07295), EC 1.4.3.19
   Glycine => 3 H+ + Iminoglycine  (cytosol)
   Genes: peg.1732

2. Thiamin hydrolase (rxn01537), EC 3.5.99.2
   H2O + Thiamin <=> H+ + Toxopyrimidine + 4-Methyl-5--2-hydroxyethyl-thiazole  (cytosol)
   Genes: peg.1737

3. ATP:4-amino-5-hydroxymethyl-2-methylpyrimidine 5-phosphotransferase (rxn02484), EC 2.7.1.49
   ATP + Toxopyrimidine <=> ADP + 4-Amino-5-phosphomethyl-2-methylpyrimidine  (cytosol)
   Genes: peg.1731

4. ATP:4-amino-2-methyl-5-phosphomethylpyrimidine phosphotransferase (rxn03108), EC 2.7.4.7
   ATP + 4-Amino-5-phosphomethyl-2-methylpyrimidine <=> ADP + 4-Amino-2-methyl-5-diphosphomethylpyrimidine  (cytosol)
   Genes: peg.1731

5. 2-Methyl-4-amino-5-hydroxymethylpyrimidine-diphosphate:4-methyl-5- (rxn02305), EC 2.5.1.3
   H+ + 4-Methyl-5--2-phosphoethyl-thiazole + 4-Amino-2-methyl-5-diphosphomethylpyrimidine <=> PPi + Thiamine phosphate  (cytosol)
   Genes: (peg.1735) or (peg.328)

6. ATP:thiamin pyrophosphotransferase (rxn00440), EC 2.7.6.2
   ATP + Thiamin <=> AMP + TPP  (cytosol)
   Genes: peg.285

Genes: peg.1732, peg.1731, peg.1737, peg.285, peg.1735, peg.328